One subsystem of Generic genome-scale metabolic model of Homo sapiens (QuantitativeBiology/ai-hackathon-humangem), a genome-scale metabolic model of Homo sapiens: 16 reactions and 18 genes.

1. 3-hydroxyisobutyryl-CoA hydrolase, EC 3.1.2.4
   3-hydroxypropionyl-CoA + H2O → CoA + H+ + hydracrylate  (cytosol)
   Genes: HIBCH
   Evidence: PMID 8824301
   KEGG R03158; MetaNetX MNXR190438

2. Beta-Aminopropion Aldehyde:NAD+ Oxidoreductase, Mitochondrial, EC 1.2.1.88
   3-amino-propanal + H2O + NAD+ → beta-alanine + 2 H+ + NADH  (mitochondria)
   Genes: ALDH2 or ALDH1B1
   Rhea 30695; KEGG R00904; MetaNetX MNXR152952

3. beta-alanine:2-oxoglutarate aminotransferase, EC 2.6.1.55, 2.6.1.19
   3-oxopropanoate + glutamate ⇌ AKG + beta-alanine  (mitochondria)
   Genes: ABAT
   Evidence: PMID 10447691, 23842, 3113494, 3132542, 4154214, 4719123, 7851425
   Rhea 30699; KEGG R00908; MetaNetX MNXR95862

4. propenoyl-CoA hydrolase, peroxisomal, EC 4.2.1.17
   acrylyl-CoA + H2O → 3-hydroxypropionyl-CoA  (peroxisome)
   Genes: EHHADH
   Evidence: PMID 8188243
   Rhea 26518; KEGG R03045; MetaNetX MNXR188239

5. spermidine:oxygen oxidoreductase (spermidine-forming), EC 1.5.3.17
   H2O + O2 + spermine → 3-amino-propanal + H2O2 + spermidine  (cytosol)
   Genes: SMOX
   Rhea 25804; KEGG R09076; MetaNetX MNXR146094

6. aldehyde dehydrogenase (NAD(+)) (3-amino-propanal), EC 1.2.1.3
   3-amino-propanal + H2O + NADP+ → beta-alanine + 2 H+ + NADPH  (cytosol)
   Genes: ALDH3A2 or ALDH2 or ALDH1B1 or ALDH9A1 or ALDH7A1
   MetaNetX MNXR176911

7. L-histidine:beta-alanine ligase (ADP-forming), EC 6.3.2.11
   ATP + beta-alanine + histidine → AMP + carnosine + H+ + PPi  (cytosol)
   Genes: CARNS1
   Evidence: PMID 448355, 487087
   Rhea 19297; KEGG R01164; MetaNetX MNXR146768

8. Nalpha-(beta-alanyl)-L-histidine hydrolase, EC 3.4.13.18, 3.4.13.20
   carnosine + H2O → beta-alanine + histidine  (cytosol)
   Genes: CNDP2 or CNDP1
   Evidence: PMID 2334521, 4026801
   Rhea 59360; KEGG R01166; MetaNetX MNXR145207

9. aldehyde dehydrogenase (NAD(+)) (3-amino-propanal), EC 1.2.1.3
   3-amino-propanal + H2O + NAD+ → beta-alanine + 2 H+ + NADH  (cytosol)
   Genes: ALDH3A2 or ALDH2 or ALDH1B1 or ALDH9A1 or ALDH7A1
   Rhea 30695; KEGG R00904; MetaNetX MNXR152952

10. spermidine:(acceptor) oxidoreductase
   H2O + O2 + spermidine → 1,3-diaminopropane + 4-aminobutanal + H2O2  (cytosol)
   Rhea 25820; KEGG R01914; MetaNetX MNXR104481

11. primary-amine oxidase (1,3-diaminopropane), EC 1.4.3.21, 1.4.3.22
   1,3-diaminopropane + H2O + O2 → 3-amino-propanal + H+ + H2O2 + NH3  (cytosol)
   Genes: AOC1 or AOC3 or AOC2
   Evidence: PMID 15035803, 8920635, 9653080
   Rhea 30895; KEGG R03139; MetaNetX MNXR94687

12. 4-aminobutanal:NAD+ 1-oxidoreductase, EC 1.2.1.19
   4-aminobutanal + H2O + NAD+ → 4-aminobutyrate + 2 H+ + NADH  (cytosol)
   Genes: ALDH9A1
   Rhea 19105; KEGG R02549; MetaNetX MNXR95191

13. L-aspartate 1-carboxy-lyase (beta-alanine-forming), EC 4.1.1.11, 4.1.1.15
   aspartate + H+ → beta-alanine + CO2  (cytosol)
   Genes: GAD2
   Evidence: PMID 10411630, 12887686, 1516767, 2878977, 6387051, 6707648
   Rhea 19497; KEGG R00489; MetaNetX MNXR96077

14. 3-ureidopropanoate amidohydrolase, EC 3.5.1.6
   3-ureidopropionate + H+ + H2O → beta-alanine + CO2 + NH3  (cytosol)
   Genes: UPB1
   Evidence: PMID 10542323, 15638804, 3678231
   Rhea 11184; KEGG R00905; MetaNetX MNXR96347

15. 4-aminobutanal:NAD+ 1-oxidoreductase, EC 1.2.1.3, 1.2.1.19
   4-aminobutanal + H2O + NAD+ → 4-aminobutyrate + 2 H+ + NADH  (mitochondria)
   Genes: ALDH3A2 or ALDH2 or ALDH1B1 or ALDH9A1 or ALDH7A1
   Evidence: PMID 2925663, 8155713, 8269919, 8786138, 9417993
   Rhea 19105; KEGG R02549; MetaNetX MNXR95191

16. 3-Hydroxypropionyl-CoA hydro-lyase, EC 4.2.1.17
   acrylyl-CoA + H2O ⇌ 3-hydroxypropionyl-CoA  (mitochondria)
   Genes: ECHS1
   Evidence: PMID 10671535
   Rhea 26518; KEGG R03045; MetaNetX MNXR188239

Subsystem: Beta-alanine metabolism